# Fatty acid degradation - Diaphorobacter sp. JS3051
KEGG pathway dis00071
Organism: Diaphorobacter sp. JS3051 (Prokaryotes > Bacteria > Betaproteobacteria > Diaphorobacter)
The steps and any description are KEGG's general ones. This genome's genes are matched to them by orthology.
Only part of this genome's gene assignments is listed here.
Class: Metabolism > Lipid metabolism

Reactions
  (S)-3-Hydroxyhexadecanoyl-CoA <=> 3-Oxopalmitoyl-CoA. (S)-3-Hydroxyhexadecanoyl-CoA + NAD+ <=> 3-Oxopalmitoyl-CoA + NADH + H+ (R04737, EC 1.1.1.35). Catalysed by 3-hydroxyacyl-CoA dehydrogenase: I3K84_15535.
  (S)-3-Hydroxytetradecanoyl-CoA <=> 3-Oxotetradecanoyl-CoA. (S)-3-Hydroxytetradecanoyl-CoA + NAD+ <=> 3-Oxotetradecanoyl-CoA + NADH (R04739, EC 1.1.1.35). Catalysed by 3-hydroxyacyl-CoA dehydrogenase: I3K84_15535.
  (S)-3-Hydroxydodecanoyl-CoA <=> 3-Oxododecanoyl-CoA. (S)-3-Hydroxydodecanoyl-CoA + NAD+ <=> 3-Oxododecanoyl-CoA + NADH + H+ (R04741, EC 1.1.1.35). Catalysed by 3-hydroxyacyl-CoA dehydrogenase: I3K84_15535.
  (S)-Hydroxydecanoyl-CoA <=> 3-Oxodecanoyl-CoA. (S)-Hydroxydecanoyl-CoA + NAD+ <=> 3-Oxodecanoyl-CoA + NADH + H+ (R04743, EC 1.1.1.35). Catalysed by 3-hydroxyacyl-CoA dehydrogenase: I3K84_15535.
  (S)-3-Hydroxyoctanoyl-CoA <=> 3-Oxooctanoyl-CoA. (S)-3-Hydroxyoctanoyl-CoA + NAD+ <=> 3-Oxooctanoyl-CoA + NADH + H+ (R04745, EC 1.1.1.35). Catalysed by 3-hydroxyacyl-CoA dehydrogenase: I3K84_15535.
  (S)-Hydroxyhexanoyl-CoA <=> 3-Oxohexanoyl-CoA. (S)-Hydroxyhexanoyl-CoA + NAD+ <=> 3-Oxohexanoyl-CoA + NADH + H+ (R04748, EC 1.1.1.35). Catalysed by 3-hydroxyacyl-CoA dehydrogenase: I3K84_15535.
  3-Oxohexanoyl-CoA <=> Butanoyl-CoA + Acetyl-CoA. Acetyl-CoA + Butanoyl-CoA <=> CoA + 3-Oxohexanoyl-CoA (R01177, EC 2.3.1.9). Catalysed by acetyl-CoA C-acetyltransferase: I3K84_15340.
  (S)-3-Hydroxybutanoyl-CoA <=> Acetoacetyl-CoA. (S)-3-Hydroxybutanoyl-CoA + NAD+ <=> Acetoacetyl-CoA + NADH + H+ (R01975, EC 1.1.1.35). Catalysed by 3-hydroxyacyl-CoA dehydrogenase: I3K84_15535.
  Acetoacetyl-CoA <=> Acetyl-CoA. 2 Acetyl-CoA <=> CoA + Acetoacetyl-CoA (R00238, EC 2.3.1.9). Catalysed by acetyl-CoA C-acetyltransferase: I3K84_15340.
  Hexadecanoic acid <=> Palmitoyl-CoA. ATP + Hexadecanoic acid + CoA <=> AMP + Palmitoyl-CoA + Diphosphate (R01280, EC 6.2.1.3). Catalysed by long-chain-fatty-acid---CoA ligase: I3K84_10455.

Modules complete in this genome
  beta-Oxidation, acyl-CoA synthesis (M00086)
  beta-Oxidation (M00087)
